Cardiolipin Biosynthesis CL(8:0/8:0/i-13:0/22:0) (PW352141)

Organism: Homo sapiens
Category: Metabolic

Reactions among these elements:
1. Dihydroxyacetone phosphate + NADH => Glycerol 3-phosphate + NAD; catalyst: Glycerol-3-phosphate dehydrogenase [NAD(+)], cytoplasmic (GPD1)
2. Octanoyl-CoA + Glycerol 3-phosphate => Coenzyme A + LysoPA(8:0/0:0); catalyst: Glycerol-3-phosphate acyltransferase (GPAM)
3. LysoPA(8:0/0:0) + Octanoyl-CoA => Coenzyme A + PA(8:0/8:0); catalyst: 1-Acyl-sn-glycerol-3-phosphate acyltransferase epsilon

Proteins:
Glycerol-3-phosphate dehydrogenase [NAD(+)], cytoplasmic (GPD1, P21695); 1-Acyl-sn-glycerol-3-phosphate acyltransferase epsilon (AGPAT5, Q9NUQ2); Phosphatidate cytidylyltransferase 2 (CDS2, O95674); CDP-diacylglycerol--glycerol-3-phosphate 3-phosphatidyltransferase, mitochondrial (PGS1, Q32NB8); Phosphatidylglycerophosphatase and protein-tyrosine phosphatase 1 (PTPMT1, Q8WUK0); Cardiolipin synthase (CRLS1, Q9UJA2); Glycerol-3-phosphate acyltransferase

Genes in the diagram:
GPAM

Metabolites:
Coenzyme A; Cytidine monophosphate; Cytidine triphosphate; Dihydroxyacetone phosphate; Glycerol 3-phosphate; Hydrogen Ion; LysoPA(8:0/0:0); NAD; NADH; Octanoyl-CoA; PA(8:0/8:0); PG(16:0/16:0); Phosphate; Pyrophosphate; Water

Summary:
Cardiolipin (CL) is an important component of the inner mitochondrial membrane where it constitutes about 20% of the total lipid composition. It is essential for the optimal function of numerous enzymes that are involved in mitochondrial energy metabolism (Wikipedia). Cardiolipin biosynthesis occurs mainly in the mitochondria, but there also exists an alternative synthesis route for CDP-diacylglycerol that takes place in the endoplasmic reticulum. This second route may supplement this pathway. All membrane-localized enzymes are coloured dark green in the image. First, dihydroxyacetone phosphate (or glycerone phosphate) from glycolysis is used by the cytosolic enzyme glycerol-3-phosphate dehydrogenase [NAD(+)] to synthesize sn-glycerol 3-phosphate. Second, the mitochondrial outer membrane enzyme glycerol-3-phosphate acyltransferase esterifies an acyl-group to the sn-1 position of sn-glycerol 3-phosphate to form 1-acyl-sn-glycerol 3-phosphate (lysophosphatidic acid or LPA). Third, the enzyme 1-acyl-sn-glycerol-3-phosphate acyltransferase converts LPA into phosphatidic acid (PA or 1,2-diacyl-sn-glycerol 3-phosphate) by esterifying an acyl-group to the sn-2 position of the glycerol backbone. PA is then transferred to the inner mitochondrial membrane to continue cardiolipin synthesis. Fourth, magnesium-dependent phosphatidate cytidylyltransferase catalyzes the conversion of PA into CDP-diacylglycerol. Fifth, CDP-diacylglycerol--glycerol-3-phosphate 3-phosphatidyltransferase synthesizes phosphatidylglycerophosphate (PGP). Sixth, phosphatidylglycerophosphatase and protein-tyrosine phosphatase dephosphorylates PGP to form phosphatidylglycerol (PG). Last, cardiolipin synthase catalyzes the synthesis of cardiolipin by transferring a phosphatidyl group from a second CDP-diacylglycerol to PG. It requires a divalent metal cation cofactor.

References:
PMID 16678169, PMID 21173190, PMID 22409430, PMID 18238778, PMID 16460752